SRR9219823.asm1 (Gibbons-Lab/2021_microbiome_course_data): Pyrimidine metabolism
Organism: an organism or community that the file does not name
8 reactions and 7 genes.
The model file names no subsystems; reactions are grouped by the subsystem or pathway that their identifiers have in BiGG, VMH, KEGG or MetaCyc, so a group may be only a fragment of its pathway.

reaction | equation | compartment | EC | gene rule | PMID
DCTP deaminase | CTP + H2O + H+ → Ammonium + UTP | cytosol | 3.5.4.13 | k141_102_7 | -
RNTR4_2 | Reduced FMN + UTP → DUTP + FMN C17H19N4O9P + H2O | cytosol | - | k141_76_102 | -
Dihydropyrimidinase | 5,6-dihydrouracil + H2O → N-Carbamoyl-beta-alanine + H+ | cytosol | 3.5.2.2 | k141_46_37 | -
Pyrimidine-nucleoside phosphorylase (cytosine) | Cytosine + Alpha-D-Ribose 1-phosphate ⇌ Cytidine + Phosphate | cytosol | 2.4.2.2 | k141_47_160 | -
ITP:cytidine 5'-phosphotransferase | Cytidine + ITP → CMP + H+ + IDP | cytosol | 2.7.1.48 | k141_102_8 | -
Pyruvate kinase(5) | H+ + IDP + Phosphoenolpyruvate → ITP + Pyruvate | cytosol | 2.7.1.40 | k141_158_43 or k141_94_163 | -
Uridine kinase (ITP:Uridine) | ITP + Uridine → H+ + IDP + UMP | cytosol | 2.7.1.48 | k141_102_8 | -
RNTR3_2 | CTP + Reduced FMN → DCTP + FMN C17H19N4O9P + H2O | cytosol | - | k141_76_102 | -

Genes: k141_102_7, k141_46_37, k141_102_8, k141_158_43, k141_94_163, k141_47_160, k141_76_102